AGORA2 Enterococcus faecium LCT EF128: Drug metabolism
Organism: Enterococcus faecium LCT EF128
4 reactions and 2 genes.

1. Chloramphenicol Microbiota nitroreduction
   Chloramphenicol + H+ + NADPH <=> H2O + NADP+ + Nitrosochloramphenicol  (cytosol)
   Genes: 1178528.3.2332.peg

2. Clonazepam Microbiota nitroreduction
   Clonazepam + 3 H+ + 3 NADPH <=> 7-Aminoclonazepam + 2 H2O + 3 NADP+  (cytosol)
   Genes: 1178528.3.2332.peg

3. Cytidine Deaminase (Gemcitabine)
   Gemcitabine + H2O + H+ => 2,2-Difluorodeoxyuridine + Ammonium  (cytosol)
   Genes: 1178528.3.58.peg

4. Nitrazepam Microbiota nitroreduction
   3 H+ + 3 NADPH + Nitrazepam, Benzalin, Neozepam <=> 7-Amino Nitrozepam + 2 H2O + 3 NADP+  (cytosol)
   Genes: 1178528.3.2332.peg